Pathway: Metabolic pathways - Carcharhinus amblyrhynchos (grey reef shark) (part 1 of 2)
KEGG pathway camb01100
Organism: Carcharhinus amblyrhynchos (grey reef shark)
Genes are placed on KEGG's reference pathway by orthology. The organism may not use every step.
Only part of this genome's gene assignments is listed here.
Class: Pathway map

Creatine pathway (module M00047, complete in this genome):
1. L-Arginine <=> Guanidinoacetate. L-Arginine + Glycine <=> L-Ornithine + Guanidinoacetate (R00565, EC 2.1.4.1). Catalysed by glycine amidinotransferase: gatm (145359499).
2. Guanidinoacetate <=> Creatine. S-Adenosyl-L-methionine + Guanidinoacetate <=> S-Adenosyl-L-homocysteine + Creatine (R01883, EC 2.1.1.2). Catalysed by guanidinoacetate N-methyltransferase: gamt (145358512).
3. Creatine <=> Phosphocreatine. ATP + Creatine <=> ADP + Phosphocreatine (R01881, EC 2.7.3.2). Catalysed by creatine kinase: LOC145352558 (145352558), LOC145360808 (145360808).
4. Phosphocreatine <=> Creatinine. Phosphocreatine <=> Creatinine + Orthophosphate (R07420). Non-enzymatic.

beta-Oxidation (module M00087, partly present):
1. Palmitoyl-CoA <=> trans-Hexadec-2-enoyl-CoA. Palmitoyl-CoA + FAD <=> trans-Hexadec-2-enoyl-CoA + FADH2 (R01279, EC 1.3.3.6). Catalysed by acyl-CoA oxidase: acox1 (145356412).
2. trans-Hexadec-2-enoyl-CoA <=> (S)-3-Hydroxyhexadecanoyl-CoA. Reaction R04738.
3. (S)-3-Hydroxyhexadecanoyl-CoA <=> 3-Oxopalmitoyl-CoA. Reaction R04737.
4. 3-Oxopalmitoyl-CoA <=> Tetradecanoyl-CoA + Acetyl-CoA. Tetradecanoyl-CoA + Acetyl-CoA <=> CoA + 3-Oxopalmitoyl-CoA (R03991, EC 2.3.1.16). Catalysed by acetyl-CoA acyltransferase 2: acaa2 (145355392).
5. Tetradecanoyl-CoA <=> trans-Tetradec-2-enoyl-CoA. Tetradecanoyl-CoA + FAD <=> trans-Tetradec-2-enoyl-CoA + FADH2 (R03990, EC 1.3.3.6). Catalysed by acyl-CoA oxidase: acox1.
6. trans-Tetradec-2-enoyl-CoA <=> (S)-3-Hydroxytetradecanoyl-CoA. Reaction R04740.
7. (S)-3-Hydroxytetradecanoyl-CoA <=> 3-Oxotetradecanoyl-CoA. Reaction R04739.
8. 3-Oxotetradecanoyl-CoA <=> Lauroyl-CoA + Acetyl-CoA. Lauroyl-CoA + Acetyl-CoA <=> CoA + 3-Oxotetradecanoyl-CoA (R03858, EC 2.3.1.16). Catalysed by acetyl-CoA acyltransferase 2: acaa2.
9. Lauroyl-CoA <=> 2-trans-Dodecenoyl-CoA. Lauroyl-CoA + FAD <=> 2-trans-Dodecenoyl-CoA + FADH2 (R03857, EC 1.3.3.6). Catalysed by acyl-CoA oxidase: acox1.
10. 2-trans-Dodecenoyl-CoA <=> (S)-3-Hydroxydodecanoyl-CoA. Reaction R04170.
11. (S)-3-Hydroxydodecanoyl-CoA <=> 3-Oxododecanoyl-CoA. Reaction R04741.
12. 3-Oxododecanoyl-CoA <=> Decanoyl-CoA + Acetyl-CoA. Decanoyl-CoA + Acetyl-CoA <=> CoA + 3-Oxododecanoyl-CoA (R04742, EC 2.3.1.16). Catalysed by acetyl-CoA acyltransferase 2: acaa2.
13. Decanoyl-CoA <=> trans-Dec-2-enoyl-CoA. Decanoyl-CoA + FAD <=> trans-Dec-2-enoyl-CoA + FADH2 (R04754, EC 1.3.3.6). Catalysed by acyl-CoA oxidase: acox1.
14. trans-Dec-2-enoyl-CoA <=> (S)-Hydroxydecanoyl-CoA. Reaction R04744.
15. (S)-Hydroxydecanoyl-CoA <=> 3-Oxodecanoyl-CoA. Reaction R04743.
16. 3-Oxodecanoyl-CoA <=> Octanoyl-CoA + Acetyl-CoA. Octanoyl-CoA + Acetyl-CoA <=> CoA + 3-Oxodecanoyl-CoA (R03778, EC 2.3.1.16). Catalysed by acetyl-CoA acyltransferase 2: acaa2.
17. Octanoyl-CoA <=> trans-Oct-2-enoyl-CoA. Octanoyl-CoA + FAD <=> trans-Oct-2-enoyl-CoA + FADH2 (R03777, EC 1.3.3.6). Catalysed by acyl-CoA oxidase: acox1.
18. trans-Oct-2-enoyl-CoA <=> (S)-3-Hydroxyoctanoyl-CoA. Reaction R04746.
19. (S)-3-Hydroxyoctanoyl-CoA <=> 3-Oxooctanoyl-CoA. Reaction R04745.
20. 3-Oxooctanoyl-CoA <=> Hexanoyl-CoA + Acetyl-CoA. Hexanoyl-CoA + Acetyl-CoA <=> CoA + 3-Oxooctanoyl-CoA (R04747, EC 2.3.1.16). Catalysed by acetyl-CoA acyltransferase 2: acaa2.
21. Hexanoyl-CoA <=> trans-Hex-2-enoyl-CoA. Hexanoyl-CoA + FAD <=> trans-Hex-2-enoyl-CoA + FADH2 (R04751, EC 1.3.3.6). Catalysed by acyl-CoA oxidase: acox1.
22. trans-Hex-2-enoyl-CoA <=> (S)-Hydroxyhexanoyl-CoA. Reaction R04749.
23. (S)-Hydroxyhexanoyl-CoA <=> 3-Oxohexanoyl-CoA. Reaction R04748.
24. 3-Oxohexanoyl-CoA <=> Butanoyl-CoA + Acetyl-CoA. Acetyl-CoA + Butanoyl-CoA <=> CoA + 3-Oxohexanoyl-CoA (R01177, EC 2.3.1.16). Catalysed by acetyl-CoA acyltransferase 2: acaa2.
25. Butanoyl-CoA <=> Crotonoyl-CoA. Butanoyl-CoA + FAD <=> FADH2 + Crotonoyl-CoA (R01175, EC 1.3.3.6). Catalysed by acyl-CoA oxidase: acox1.
26. Crotonoyl-CoA <=> (S)-3-Hydroxybutanoyl-CoA. Reaction R03026.
27. (S)-3-Hydroxybutanoyl-CoA <=> Acetoacetyl-CoA. Reaction R01975.
28. Acetoacetyl-CoA <=> Acetyl-CoA. 2 Acetyl-CoA <=> CoA + Acetoacetyl-CoA (R00238, EC 2.3.1.16). Catalysed by acetyl-CoA acyltransferase 2: acaa2.

Citrate cycle (TCA cycle, Krebs cycle) (module M00009, partly present):
1. Acetyl-CoA + Oxaloacetate <=> Citrate. Reaction R00351.
2. Citrate <=> Isocitrate. Citrate <=> cis-Aconitate + H2O (R01325, EC 4.2.1.3). Catalysed by aconitate hydratase: aco1 (145342870), aco2 (145361654). Then: Isocitrate <=> cis-Aconitate + H2O (R01900, EC 4.2.1.3). Catalysed by aconitate hydratase: aco1, aco2. Alternatively: Citrate <=> Isocitrate (R01324, EC 4.2.1.3). Catalysed by aconitate hydratase: aco1, aco2.
3. Isocitrate <=> 2-Oxoglutarate. Reaction R01899 then R00268 or R00267 or R00709.
4. 2-Oxoglutarate + Enzyme N6-(lipoyl)lysine => [Dihydrolipoyllysine-residue succinyltransferase] S-succinyldihydrolipoyllysine. Reaction R00621 then R03316 or R01700.
5. [Dihydrolipoyllysine-residue succinyltransferase] S-succinyldihydrolipoyllysine => Succinyl-CoA + Enzyme N6-(dihydrolipoyl)lysine. Reaction R02570.
6. Enzyme N6-(dihydrolipoyl)lysine <=> Enzyme N6-(lipoyl)lysine. Enzyme N6-(dihydrolipoyl)lysine + NAD+ <=> Enzyme N6-(lipoyl)lysine + NADH + H+ (R07618, EC 1.8.1.4). Catalysed by dihydrolipoyl dehydrogenase: dld (145355254).
7. Succinyl-CoA <=> Succinate. GTP + Succinate + CoA <=> GDP + Orthophosphate + Succinyl-CoA (R00432, EC 6.2.1.4). Catalysed by succinyl-CoA synthetase alpha subunit: suclg1 (145347619); succinyl-CoA synthetase beta subunit: suclg2 (145338964), LOC145342299 (145342299), LOC145353440 (145353440). Alternatively: ITP + Succinate + CoA <=> IDP + Orthophosphate + Succinyl-CoA (R00727, EC 6.2.1.4). Catalysed by succinyl-CoA synthetase alpha subunit: suclg1; succinyl-CoA synthetase beta subunit: suclg2, LOC145342299, LOC145353440.
8. Succinate <=> Fumarate. Reaction R02164.
9. Fumarate <=> (S)-Malate. (S)-Malate <=> Fumarate + H2O (R01082, EC 4.2.1.2). Catalysed by fumarate hydratase, class II: fh (145351069).
10. (S)-Malate <=> Oxaloacetate. (S)-Malate + NAD+ <=> Oxaloacetate + NADH + H+ (R00342, EC 1.1.1.37). Catalysed by malate dehydrogenase: mdh2 (145357242).

Methionine degradation (module M00035, partly present):
1. L-Methionine <=> S-Adenosyl-L-methionine. Orthophosphate + Diphosphate + S-Adenosyl-L-methionine <=> ATP + L-Methionine + H2O (R00177, EC 2.5.1.6). Catalysed by S-adenosylmethionine synthetase: LOC145360362 (145360362), mat2ab (145361385).
2. S-Adenosyl-L-methionine <=> S-Adenosyl-L-homocysteine. Reaction R04858.
3. S-Adenosyl-L-homocysteine <=> L-Homocysteine. Reaction R00192.
4. L-Serine + L-Homocysteine <=> L-Cystathionine. L-Serine + L-Homocysteine <=> L-Cystathionine + H2O (R01290, EC 4.2.1.22). Catalysed by cystathionine beta-synthase: cbsa (145337712).

Inositol phosphate metabolism, PI=> PIP2 => Ins(1,4,5)P3 => Ins(1,3,4,5)P4 (module M00130, partly present):
1. 1-Phosphatidyl-D-myo-inositol <=> 1-Phosphatidyl-1D-myo-inositol 4-phosphate. ATP + 1-Phosphatidyl-D-myo-inositol <=> ADP + 1-Phosphatidyl-1D-myo-inositol 4-phosphate (R03361, EC 2.7.1.67). Catalysed by phosphatidylinositol 4-kinase B: pi4kb (145338975).
2. 1-Phosphatidyl-1D-myo-inositol 4-phosphate <=> 1-Phosphatidyl-D-myo-inositol 4,5-bisphosphate. Reaction R03469.
3. 1-Phosphatidyl-D-myo-inositol 4,5-bisphosphate <=> D-myo-Inositol 1,4,5-trisphosphate. 1-Phosphatidyl-D-myo-inositol 4,5-bisphosphate + H2O <=> D-myo-Inositol 1,4,5-trisphosphate + 1,2-Diacyl-sn-glycerol (R03435, EC 3.1.4.11). Catalysed by phosphatidylinositol phospholipase C, gamma-1: LOC145346807 (145346807), plcg1 (145353837); phosphatidylinositol phospholipase C, beta: LOC145350763 (145350763), plcb1 (145350764).
4. D-myo-Inositol 1,4,5-trisphosphate <=> 1D-myo-Inositol 1,3,4,5-tetrakisphosphate. Reaction R03433.

Pentose phosphate pathway, oxidative phase, glucose-6P => ribulose-5P (module M00006, partly present):
1. beta-D-Glucose 6-phosphate <=> D-Glucono-1,5-lactone 6-phosphate. Reaction R02736 or R10907.
2. D-Glucono-1,5-lactone 6-phosphate <=> 6-Phospho-D-gluconate. Reaction R02035.
3. 6-Phospho-D-gluconate <=> D-Ribulose 5-phosphate. 6-Phospho-D-gluconate + NADP+ <=> D-Ribulose 5-phosphate + CO2 + NADPH + H+ (R01528, EC 1.1.1.44). Catalysed by 6-phosphogluconate dehydrogenase: pgd (145360262). Alternatively: 6-Phospho-D-gluconate + NAD+ <=> D-Ribulose 5-phosphate + CO2 + NADH + H+ (R10221, EC 1.1.1.343). Catalysed by 6-phosphogluconate dehydrogenase: pgd.

UDP-Glc biosynthesis, Glc => UDP-Glc (module M00549, partly present):
1. alpha-D-Glucose <=> alpha-D-Glucose 6-phosphate. ATP + alpha-D-Glucose <=> ADP + alpha-D-Glucose 6-phosphate (R01786, EC 2.7.1.1). Catalysed by hexokinase: hk1 (145354282), hk2 (145361290).
2. alpha-D-Glucose 6-phosphate <=> D-Glucose 1-phosphate. D-Glucose 1-phosphate <=> alpha-D-Glucose 6-phosphate (R00959, EC 5.4.2.2). Catalysed by phosphoglucomutase: pgm1 (145347797).
3. D-Glucose 1-phosphate <=> UDP-glucose. Reaction R00289.

Triacylglycerol biosynthesis (module M00089, partly present):
1. sn-Glycerol 3-phosphate <=> 1-Acyl-sn-glycerol 3-phosphate. Reaction R00851.
2. 1-Acyl-sn-glycerol 3-phosphate <=> Phosphatidate. Phosphatidate + CoA <=> 1-Acyl-sn-glycerol 3-phosphate + Acyl-CoA (R02241, EC 2.3.1.51). Catalysed by lysophosphatidic acid acyltransferase / lysophosphatidylinositol acyltransferase: LOC145338777 (145338777), agpat4 (145350852).
3. Phosphatidate <=> 1,2-Diacyl-sn-glycerol. Phosphatidate + H2O <=> 1,2-Diacyl-sn-glycerol + Orthophosphate (R02239, EC 3.1.3.4). Catalysed by phospholipid phosphatase: plpp3 (145347699).
4. 1,2-Diacyl-sn-glycerol <=> Triacylglycerol. Reaction R02251.

Further reactions:
Propanoyl-CoA <=> (S)-Methylmalonyl-CoA. ATP + Propanoyl-CoA + HCO3- <=> ADP + Orthophosphate + (S)-Methylmalonyl-CoA (R01859, EC 6.4.1.3). Catalysed by propionyl-CoA carboxylase beta subunit: pccb (145340902).
(R)-Methylmalonyl-CoA <=> Succinyl-CoA (R00833, EC 5.4.99.2). Catalysed by methylmalonyl-CoA mutase: mmut (145344966).
14-Demethyllanosterol <=> 4alpha-Methylzymosterol-4-carboxylate. 14-Demethyllanosterol + 6 Ferrocytochrome b5 + 3 Oxygen + 6 H+ <=> 4alpha-Methylzymosterol-4-carboxylate + 6 Ferricytochrome b5 + 4 H2O (R07509, EC 1.14.18.9). Catalysed by methylsterol monooxygenase: LOC145350266 (145350266), LOC145351820 (145351820).
4alpha-Methylzymosterol <=> 4alpha-Carboxy-5alpha-cholesta-8,24-dien-3beta-ol. 4alpha-Methylzymosterol + 6 Ferrocytochrome b5 + 3 Oxygen + 6 H+ <=> 4alpha-Carboxy-5alpha-cholesta-8,24-dien-3beta-ol + 6 Ferricytochrome b5 + 4 H2O (R12403, EC 1.14.18.9). Catalysed by methylsterol monooxygenase: LOC145350266, LOC145351820.
OPC8-CoA <=> trans-2-Enoyl-OPC8-CoA. OPC8-CoA + FAD <=> trans-2-Enoyl-OPC8-CoA + FADH2 (R07888, EC 1.3.3.6). Catalysed by acyl-CoA oxidase: acox1.
OPC6-CoA <=> trans-2-Enoyl-OPC6-CoA. OPC6-CoA + FAD <=> trans-2-Enoyl-OPC6-CoA + FADH2 (R07892, EC 1.3.3.6). Catalysed by acyl-CoA oxidase: acox1.
OPC4-CoA <=> trans-2-Enoyl-OPC4-CoA. OPC4-CoA + FAD <=> trans-2-Enoyl-OPC4-CoA + FADH2 (R07896, EC 1.3.3.6). Catalysed by acyl-CoA oxidase: acox1.
5-Phosphoribosylamine <=> 5'-Phosphoribosylglycinamide. ATP + 5-Phosphoribosylamine + Glycine <=> ADP + Orthophosphate + 5'-Phosphoribosylglycinamide (R04144, EC 6.3.4.13). Catalysed by phosphoribosylamine--glycine ligase / phosphoribosylglycinamide formyltransferase / phosphoribosylformylglycinamidine cyclo-ligase: gart (145353170).
5'-Phosphoribosylglycinamide <=> 5'-Phosphoribosyl-N-formylglycinamide. 10-Formyltetrahydrofolate + 5'-Phosphoribosylglycinamide <=> Tetrahydrofolate + 5'-Phosphoribosyl-N-formylglycinamide (R04325, EC 2.1.2.2). Catalysed by phosphoribosylamine--glycine ligase / phosphoribosylglycinamide formyltransferase / phosphoribosylformylglycinamidine cyclo-ligase: gart.
2-(Formamido)-N1-(5'-phosphoribosyl)acetamidine <=> Aminoimidazole ribotide. ATP + 2-(Formamido)-N1-(5'-phosphoribosyl)acetamidine <=> ADP + Orthophosphate + Aminoimidazole ribotide (R04208, EC 6.3.3.1). Catalysed by phosphoribosylamine--glycine ligase / phosphoribosylglycinamide formyltransferase / phosphoribosylformylglycinamidine cyclo-ligase: gart.
3-Phospho-D-glycerate <=> 2-Phospho-D-glycerate. 2-Phospho-D-glycerate <=> 3-Phospho-D-glycerate (R01518, EC 5.4.2.11). Catalysed by 2,3-bisphosphoglycerate-dependent phosphoglycerate mutase: pgam1b (145354522), LOC145361315 (145361315); bisphosphoglycerate/phosphoglycerate mutase: bpgm (145355310).
Phosphoenolpyruvate <=> Pyruvate. ATP + Pyruvate <=> ADP + Phosphoenolpyruvate (R00200, EC 2.7.1.40). Catalysed by pyruvate kinase: pkma (145360764).
Hydroxypyruvate <=> D-Glycerate. D-Glycerate + NAD+ <=> Hydroxypyruvate + NADH + H+ (R01388, EC 1.1.1.81). Catalysed by glyoxylate/hydroxypyruvate reductase: LOC145342965 (145342965).
Hydroxypyruvate <=> D-Glycerate. D-Glycerate + NADP+ <=> Hydroxypyruvate + NADPH + H+ (R01392, EC 1.1.1.79, 1.1.1.81). Catalysed by glyoxylate/hydroxypyruvate reductase: LOC145342965.
Glycine <=> Ammonia. Glycine + Tetrahydrofolate + NAD+ <=> 5,10-Methylenetetrahydrofolate + Ammonia + CO2 + NADH + H+ (R01221, EC 1.4.1.27). Catalysed by dihydrolipoyl dehydrogenase: dld.
Uridine <=> alpha-D-Ribose 1-phosphate. Uridine + Orthophosphate <=> Uracil + alpha-D-Ribose 1-phosphate (R01876, EC 2.4.2.3). Catalysed by uridine phosphorylase: upp2 (145349715).
UDP-glucose <=> UDP-glucuronate. UDP-glucose + H2O + 2 NAD+ <=> UDP-glucuronate + 2 NADH + 2 H+ (R00286, EC 1.1.1.22). Catalysed by UDPglucose 6-dehydrogenase: ugdh (145342969), LOC145351676 (145351676).
Deamino-NAD+ <=> NAD+. ATP + Deamino-NAD+ + L-Glutamine + H2O <=> AMP + Diphosphate + NAD+ + L-Glutamate (R00257, EC 6.3.5.1). Catalysed by NAD+ synthase (glutamine-hydrolysing): nadsyn1 (145344415).
4-Methyl-2-oxopentanoate + Thiamin diphosphate <=> 3-Methyl-1-hydroxybutyl-ThPP + CO2 (R07601, EC 1.2.4.4). Catalysed by 2-oxoisovalerate dehydrogenase E1 component subunit alpha: bckdha (145362173).
3-Methyl-1-hydroxybutyl-ThPP + Enzyme N6-(lipoyl)lysine <=> [Dihydrolipoyllysine-residue (2-methylpropanoyl)transferase] S-(3-methylbutanoyl)dihydrolipoyllysine + Thiamin diphosphate (R07602, EC 1.2.4.4). Catalysed by 2-oxoisovalerate dehydrogenase E1 component subunit alpha: bckdha.
(6Z,9Z,12Z,15Z,18Z,21Z)-Tetracosahexaenoyl-CoA => (2E,6Z,9Z,12Z,15Z,18Z,21Z)-Tetracosaheptaenoyl-CoA. (6Z,9Z,12Z,15Z,18Z,21Z)-Tetracosahexaenoyl-CoA + Oxygen <=> (2E,6Z,9Z,12Z,15Z,18Z,21Z)-Tetracosaheptaenoyl-CoA + Hydrogen peroxide (R07934, EC 1.3.3.6). Catalysed by acyl-CoA oxidase: acox1.
(6Z,9Z,12Z,15Z,18Z)-Tetracosapentaenoyl-CoA => (2E,6Z,9Z,12Z,15Z,18Z)-Tetracosahexaenoyl-CoA. (6Z,9Z,12Z,15Z,18Z)-Tetracosapentaenoyl-CoA + Oxygen <=> (2E,6Z,9Z,12Z,15Z,18Z)-Tetracosahexaenoyl-CoA + Hydrogen peroxide (R07950, EC 1.3.3.6). Catalysed by acyl-CoA oxidase: acox1.
L-Citrulline + L-Aspartate <=> N-(L-Arginino)succinate. ATP + L-Citrulline + L-Aspartate <=> AMP + Diphosphate + N-(L-Arginino)succinate (R01954, EC 6.3.4.5). Catalysed by argininosuccinate synthase: ass1 (145358134).
Acetate <=> Acetyl-CoA. ATP + Acetate + CoA <=> AMP + Diphosphate + Acetyl-CoA (R00235, EC 6.2.1.1). Catalysed by acetyl-CoA synthetase: acss2 (145353878).
L-Gulonate <=> L-Gulono-1,4-lactone. L-Gulono-1,4-lactone + H2O <=> L-Gulonate (R02933, EC 3.1.1.17). Catalysed by gluconolactonase: LOC145349190 (145349190).
2-Amino-3-carboxymuconate semialdehyde <=> 2-Aminomuconate semialdehyde. 2-Amino-3-carboxymuconate semialdehyde <=> 2-Aminomuconate semialdehyde + CO2 (R04323, EC 4.1.1.45). Catalysed by aminocarboxymuconate-semialdehyde decarboxylase: acmsd (145349742).
2-Aminomuconate semialdehyde <=> 2-Aminomuconate. 2-Aminomuconate semialdehyde + NAD+ + H2O <=> 2-Aminomuconate + H+ + NADH (R03889, EC 1.2.1.32). Catalysed by aminomuconate-semialdehyde dehydrogenase: aldh8a1 (145345107).
IMP <=> Inosine. IMP + H2O <=> Inosine + Orthophosphate (R01126, EC 3.1.3.5). Catalysed by 5'-nucleotidase: LOC145344921 (145344921), nt5c2a (145354551), nt5m (145355068), LOC145357988 (145357988).
AMP <=> Adenosine. AMP + H2O <=> Adenosine + Orthophosphate (R00183, EC 3.1.3.5). Catalysed by 5'-nucleotidase: LOC145344921, nt5c2a, nt5m, LOC145357988.
L-Glutamine <=> Carbamoyl phosphate. 2 ATP + L-Glutamine + HCO3- + H2O <=> 2 ADP + Orthophosphate + L-Glutamate + Carbamoyl phosphate (R00575, EC 6.3.5.5). Catalysed by carbamoyl-phosphate synthase / aspartate carbamoyltransferase / dihydroorotase: cad (145344947).
Carbamoyl phosphate <=> N-Carbamoyl-L-aspartate. Carbamoyl phosphate + L-Aspartate <=> Orthophosphate + N-Carbamoyl-L-aspartate (R01397, EC 2.1.3.2). Catalysed by carbamoyl-phosphate synthase / aspartate carbamoyltransferase / dihydroorotase: cad.
N-Carbamoyl-L-aspartate <=> (S)-Dihydroorotate. (S)-Dihydroorotate + H2O <=> N-Carbamoyl-L-aspartate (R01993, EC 3.5.2.3). Catalysed by carbamoyl-phosphate synthase / aspartate carbamoyltransferase / dihydroorotase: cad.
Urocanate <=> 4-Imidazolone-5-propanoate. 4-Imidazolone-5-propanoate <=> Urocanate + H2O (R02914, EC 4.2.1.49). Catalysed by urocanate hydratase: uroc1 (145362910).
UDP-N-acetyl-alpha-D-glucosamine <=> N-Acetyl-D-mannosamine. UDP-N-acetyl-alpha-D-glucosamine + H2O <=> N-Acetyl-D-mannosamine + UDP (R00414, EC 3.2.1.183). Catalysed by bifunctional UDP-N-acetylglucosamine 2-epimerase / N-acetylmannosamine kinase: gne (145348158).
N-Acetyl-D-mannosamine <=> N-Acetyl-D-mannosamine 6-phosphate. ATP + N-Acetyl-D-mannosamine <=> ADP + N-Acetyl-D-mannosamine 6-phosphate (R02705, EC 2.7.1.60). Catalysed by bifunctional UDP-N-acetylglucosamine 2-epimerase / N-acetylmannosamine kinase: gne.
(2R)-3-Sulfolactate <=> 3-Sulfopyruvate. (2R)-3-Sulfolactate + NAD+ <=> 3-Sulfopyruvate + NADH + H+ (R07136, EC 1.1.1.37). Catalysed by malate dehydrogenase: mdh2.
4-Maleylacetoacetate <=> 4-Fumarylacetoacetate (R03181, EC 5.2.1.2). Catalysed by maleylacetoacetate isomerase: gstz1 (145352380).
Propanoyl-CoA <=> Propenoyl-CoA. Propanoyl-CoA + Oxygen <=> Propenoyl-CoA + Hydrogen peroxide (R12356, EC 1.3.3.6). Catalysed by acyl-CoA oxidase: acox1.
IMP <=> N6-(1,2-Dicarboxyethyl)-AMP. GTP + IMP + L-Aspartate <=> GDP + Orthophosphate + N6-(1,2-Dicarboxyethyl)-AMP (R01135, EC 6.3.4.4). Catalysed by adenylosuccinate synthase: LOC145339831 (145339831), LOC145351119 (145351119), adss1 (145352571).
Xanthosine 5'-phosphate <=> GMP. ATP + Xanthosine 5'-phosphate + Ammonia <=> AMP + Diphosphate + GMP (R01230, EC 6.3.5.2). Catalysed by GMP synthase (glutamine-hydrolysing): gmps (145340970).
Xanthosine 5'-phosphate <=> GMP. ATP + Xanthosine 5'-phosphate + L-Glutamine + H2O <=> AMP + Diphosphate + GMP + L-Glutamate (R01231, EC 6.3.5.2). Catalysed by GMP synthase (glutamine-hydrolysing): gmps.
1D-myo-Inositol 3-phosphate <=> myo-Inositol. 1D-myo-Inositol 3-phosphate + H2O <=> myo-Inositol + Orthophosphate (R01187, EC 3.1.3.25). Catalysed by myo-inositol-1(or 4)-monophosphatase: impa1 (145346708).
Dihydrolipoylprotein <=> Lipoylprotein. Dihydrolipoylprotein + NAD+ <=> Lipoylprotein + NADH + H+ (R03815, EC 1.8.1.4). Catalysed by dihydrolipoyl dehydrogenase: dld.
UDP-alpha-D-galactose <=> UDP-glucose. UDP-glucose <=> UDP-alpha-D-galactose (R00291, EC 5.1.3.2). Catalysed by UDP-glucose 4-epimerase: gale (145357767).
GMP <=> Guanosine. GMP + H2O <=> Guanosine + Orthophosphate (R01227, EC 3.1.3.5). Catalysed by 5'-nucleotidase: LOC145344921, nt5c2a, nt5m, LOC145357988.
Geranyl diphosphate <=> Dimethylallyl diphosphate + Isopentenyl diphosphate. Dimethylallyl diphosphate + Isopentenyl diphosphate <=> Diphosphate + Geranyl diphosphate (R01658, EC 2.5.1.1). Catalysed by geranylgeranyl diphosphate synthase, type III: ggps1 (145344762).
trans,trans-Farnesyl diphosphate <=> Geranyl diphosphate + Isopentenyl diphosphate. Geranyl diphosphate + Isopentenyl diphosphate <=> Diphosphate + trans,trans-Farnesyl diphosphate (R02003, EC 2.5.1.10). Catalysed by geranylgeranyl diphosphate synthase, type III: ggps1.
trans,trans-Farnesyl diphosphate + Isopentenyl diphosphate <=> Geranylgeranyl diphosphate. trans,trans-Farnesyl diphosphate + Isopentenyl diphosphate <=> Diphosphate + Geranylgeranyl diphosphate (R02061, EC 2.5.1.29). Catalysed by geranylgeranyl diphosphate synthase, type III: ggps1.
1D-myo-Inositol 1,3,4-trisphosphate <=> 1D-myo-Inositol 1,3,4,6-tetrakisphosphate. ATP + 1D-myo-Inositol 1,3,4-trisphosphate <=> ADP + 1D-myo-Inositol 1,3,4,6-tetrakisphosphate (R03429, EC 2.7.1.159). Catalysed by inositol-1,3,4-trisphosphate 5/6-kinase / inositol-tetrakisphosphate 1-kinase: itpk1a (145352470).
(Gal)2 (GlcA)1 (GlcNAc)1 (Xyl)1 (Ser)1 <=> (Gal)2 (GlcA)2 (GlcNAc)1 (Xyl)1 (Ser)1. UDP-D-glucuronate + G00162 <=> UDP + G00163 (R05935, EC 2.4.1.225). Catalysed by glucuronyl/N-acetylglucosaminyl transferase EXT2: ext2 (145343686).
Choline phosphate <=> CDP-choline. CTP + Choline phosphate <=> Diphosphate + CDP-choline (R01890, EC 2.7.7.15). Catalysed by choline-phosphate cytidylyltransferase: pcyt1aa (145341164), pcyt1ba (145353296).
Ethanolamine phosphate <=> CDP-ethanolamine. CTP + Ethanolamine phosphate <=> Diphosphate + CDP-ethanolamine (R02038, EC 2.7.7.14). Catalysed by ethanolamine-phosphate cytidylyltransferase: pcyt2 (145356628).
Betaine <=> N,N-Dimethylglycine. Betaine + L-Homocysteine <=> N,N-Dimethylglycine + L-Methionine (R02821, EC 2.1.1.5). Catalysed by betaine-homocysteine S-methyltransferase: bhmt (145343245).
D-Mannose <=> D-Mannose 6-phosphate. ATP + D-Mannose <=> ADP + D-Mannose 6-phosphate (R01326, EC 2.7.1.1). Catalysed by hexokinase: hk1, hk2.
Glucosylceramide <=> Lactosylceramide. Glucosylceramide + UDP-alpha-D-galactose <=> Lactosylceramide + UDP (R03354, EC 2.4.1.274). Catalysed by beta-1,4-galactosyltransferase 6: b4galt6 (145346875); beta-1,4-galactosyltransferase 5: LOC145353948 (145353948).
D-Glucose 1-phosphate <=> D-Glucose 6-phosphate (R08639, EC 5.4.2.2). Catalysed by phosphoglucomutase: pgm1.
Hexadecanoic acid <=> Palmitoyl-CoA. ATP + Hexadecanoic acid + CoA <=> AMP + Palmitoyl-CoA + Diphosphate (R01280, EC 6.2.1.3). Catalysed by long-chain-fatty-acid---CoA ligase: acsl4a (145342389), LOC145351782 (145351782).
Ubiquinone + NADH + H+ => Ubiquinol + NAD+. Ubiquinone + NADH + H+ + 4 H+ <=> Ubiquinol + NAD+ + 4 H+ (R11945, EC 7.1.1.2). Catalysed by NADH-ubiquinone oxidoreductase chain 3: ND3 (54620592).
(Glc)3 (GlcNAc)2 (Man)9 (PP-Dol)1 + Protein asparagine <=> Dolichyl diphosphate + (Glc)3 (GlcNAc)2 (Man)9 (Asn)1. Protein asparagine + G00008 <=> Dolichyl diphosphate + G00009 (R05976, EC 2.4.99.18). Catalysed by dolichyl-diphosphooligosaccharide---protein glycosyltransferase: stt3a (145337448), stt3b (145353160); dolichyl-diphosphooligosaccharide---protein glycosyltransferase subunit 1 (ribophorin I): rpn1 (145363122); dolichyl-diphosphooligosaccharide---protein glycosyltransferase subunit DDOST/WBP1: ddost (145360119).
2-Oxoadipate <=> Glutaryl-CoA. 2-Oxoadipate + CoA + NAD+ <=> Glutaryl-CoA + CO2 + NADH + H+ (R01933, EC 1.2.1.-). Catalysed by dihydrolipoyl dehydrogenase: dld.
Hexadecanoic acid <=> Palmitoyl-CoA. Palmitoyl-CoA + H2O <=> CoA + Hexadecanoic acid (R01274, EC 3.1.2.2). Catalysed by acyl-coenzyme A thioesterase 7: acot7 (145360056).
Retinal <=> Retinoate. Retinal + NAD+ + H2O <=> Retinoate + NADH + H+ (R02123, EC 1.2.1.36). Catalysed by retinal dehydrogenase: LOC145343078 (145343078), aldh1a2 (145359666).
Retinal <=> Retinoate. Retinal + Oxygen + H2O <=> Retinoate + Hydrogen peroxide (R02125, EC 1.2.3.1). Catalysed by aldehyde oxidase: LOC145349908 (145349908).
Links Retinyl ester and 11-cis-Retinol. Retinyl ester + H2O <=> 11-cis-Retinol + Fatty acid (R08388, EC 3.1.1.64). Catalysed by retinoid isomerohydrolase / lutein isomerase: LOC145347775 (145347775).
Acetoacetyl-CoA <=> Acetoacetate. Succinyl-CoA + Acetoacetate <=> Succinate + Acetoacetyl-CoA (R00410, EC 2.8.3.5). Catalysed by 3-oxoacid CoA-transferase: oxct1a (145340294).
Propanoyl-CoA <=> 2-Methylacetoacetyl-CoA. Propanoyl-CoA + Acetyl-CoA <=> CoA + 2-Methylacetoacetyl-CoA (R00927, EC 2.3.1.16). Catalysed by acetyl-CoA acyltransferase 2: acaa2.
L-Glutamate <=> L-Glutamine. L-Glutamine + H2O <=> L-Glutamate + Ammonia (R00256, EC 6.3.5.5). Catalysed by carbamoyl-phosphate synthase / aspartate carbamoyltransferase / dihydroorotase: cad.
Glyoxylate <=> Glycolate. Glycolate + NADP+ <=> Glyoxylate + NADPH + H+ (R00465, EC 1.1.1.79). Catalysed by glyoxylate/hydroxypyruvate reductase: LOC145342965.
Acetate <=> Acetyl adenylate. ATP + Acetate <=> Diphosphate + Acetyl adenylate (R00316, EC 6.2.1.1). Catalysed by acetyl-CoA synthetase: acss2.
Acetyl adenylate <=> Acetyl-CoA. Acetyl adenylate + CoA <=> AMP + Acetyl-CoA (R00236, EC 6.2.1.1). Catalysed by acetyl-CoA synthetase: acss2.
Pyruvate <=> Acetyl-CoA. Pyruvate + CoA + NAD+ <=> Acetyl-CoA + CO2 + NADH + H+ (R00209, EC 1.2.1.104). Catalysed by dihydrolipoyl dehydrogenase: dld.
Phosphoenolpyruvate <=> Pyruvate. Nucleoside triphosphate + Pyruvate <=> NDP + Phosphoenolpyruvate (R02320, EC 2.7.1.40). Catalysed by pyruvate kinase: pkma.
2-Oxoglutarate <=> Succinyl-CoA. 2-Oxoglutarate + CoA + NAD+ <=> Succinyl-CoA + CO2 + NADH + H+ (R08549, EC 1.2.1.105). Catalysed by dihydrolipoyl dehydrogenase: dld.
(S)-3-Hydroxyisobutyrate <=> (S)-Methylmalonate semialdehyde. (S)-3-Hydroxyisobutyrate + NAD+ <=> (S)-Methylmalonate semialdehyde + NADH + H+ (R05066, EC 1.1.1.31). Catalysed by 3-hydroxyisobutyrate dehydrogenase: hibadhb (145354471).
(S)-Methylmalonate semialdehyde <=> Methylmalonate. Methylmalonate + Hydrogen peroxide <=> (S)-Methylmalonate semialdehyde + Oxygen + H2O (R03871, EC 1.2.3.1). Catalysed by aldehyde oxidase: LOC145349908.
(9Z,12Z,15Z)-Octadecatrienoic acid <=> Phosphatidylcholine. Phosphatidylcholine + H2O <=> 1-Acyl-sn-glycero-3-phosphocholine + (9Z,12Z,15Z)-Octadecatrienoic acid (R07859, EC 3.1.1.4). Catalysed by secretory phospholipase A2: LOC145355996 (145355996), pla2g12b (145360447), LOC145361255 (145361255); phospholipase B1, membrane-associated: LOC145352216 (145352216); cytosolic phospholipase A2: LOC145347814 (145347814).
Gentisate aldehyde <=> 2,5-Dihydroxybenzoate. 2,5-Dihydroxybenzoate + Hydrogen peroxide <=> Gentisate aldehyde + Oxygen + H2O (R02657, EC 1.2.3.1). Catalysed by aldehyde oxidase: LOC145349908.
3-Phospho-D-glyceroyl phosphate <=> 2,3-Bisphospho-D-glycerate (R01662, EC 5.4.2.4). Catalysed by bisphosphoglycerate/phosphoglycerate mutase: bpgm.
